Gut microbiome atlas model msp_0243: Reactions with no subsystem (part 2 of 3)
Organism: [Clostridium] sp. CAG:253 (metagenomic species pangenome msp_0243)
564 reactions.

reaction | equation | compartment | EC | gene rule | PMID
NG,NG-Dimethyl-L-arginine dimethylamidohydrolase | H2O + NG,NG-Dimethyl-L-arginine => Citrulline + (CH3)2NH | cytosol | 3.5.3.18 | - | -
Lactaldehyde:NAD+ 1-oxidoreductase | NADH + H+ + 2-Oxopropanal => NAD + Lactaldehyde | cytosol | 1.1.1.21 | - | -
Propane-1,2-diol:NAD+ 1-oxidoreductase | NADPH + H+ + Lactaldehyde => NADP + 1,2-Propanediol | cytosol | 1.1.1.21 | - | -
2-Acyl-sn-glycero-3-phosphocholine acylhydrolase | H2O + 3-Lysolecithin => Carboxylic acid + H+ + Glycerophosphocholine | cytosol | 3.1.1.5 | - | -
(R)-10-Hydroxystearate 10-hydro-lyase | H2O + Oleate => (R)-10-Hydroxystearate | cytosol | 4.2.1.53 | - | -
D-O-Phosphoserine phosphohydrolase | H2O + D-O-Phosphoserine => Phosphate + H+ + D-Serine | cytosol | 3.1.3.3 | - | -
2-Propyn-1-al:NAD+ oxidoreductase | H2O + NAD + 2-Propyn-1-al => NADH + 2 H+ + Propynoate | cytosol | 1.2.1.3 | - | -
dTDPglucose 4-epimerase | dTDPglucose <=> dTDP-galactose | cytosol | 5.1.3.2 | - | -
2-Acetolactate methylmutase | 2-Oxo-3-hydroxyisovalerate => ALCTT | cytosol | 5.4.99.3, 1.1.1.86 | - | -
3'-Ribonucleotide phosphohydrolase | H2O + 3'-Ribonucleotide => Phosphate + H+ + Ribonucleoside | cytosol | 3.1.3.6 | - | -
(2R,3S)-2,3-dimethylmalate hydro-lyase (dimethylmaleate-forming) | (2R,3S)-2,3-Dimethylmalate <=> H2O + Dimethylmaleic acid | cytosol | 4.2.1.85 | - | -
Nucleoside-2',3'-cyclic-phosphate 3'-nucleotidohydrolase | H2O + 2',3'-Cyclic nucleotide => Nucleoside 3'-phosphate | cytosol | 3.1.4.16 | - | -
Galactosylglycerol galactohydrolase | H2O + Galactosylglycerol => Glycerol + Galactose | cytosol | 3.2.1.23 | - | -
Glycerol hydro-lyase | Glycerol => H2O + Lactaldehyde | cytosol | 4.2.1.30 | - | -
(S,S)-Butane-2,3-diol:NAD+ oxidoreductase | NAD + (S,S)-2,3-Butanediol <=> NADH + H+ + (S)-Acetoin | cytosol | 1.1.1.76 | - | -
Digalactosylceramide galactohydrolase | H2O + Digalactosylceramide => Galactose + Cerebroside | cytosol | 3.2.1.22 | - | -
N-Acetylmuramoyl-Ala amidohydrolase | H2O + N-Acetylmuramoyl-Ala <=> L-Alanine + N-Acetyl-D-muramoate | cytosol | 3.5.1.28 | - | -
N-Acetylmuramoyl-Ala amidohydrolase | H2O + N-Acetylmuramoyl-Ala <=> L-Alanine + N-Acetylmuramate | cytosol | 3.5.1.28 | - | -
Trihexosylceramide N-acetylhexosaminohydrolase | H2O + Globoside => N-Acetyl-D-chondrosamine + Trihexosylceramide | cytosol | 3.2.1.52 | - | -
3-Phospho-D-erythronate hydro-lyase | 3-Phospho-D-erythronate <=> H2O + Phosphoenol-4-deoxy-3-tetrulosonate | cytosol | 4.2.1.11 | - | -
(S)-4-Amino-5-oxopentanoate:NADP+ 5-oxidoreductase | NADP + Phosphate + L-Glutamate1-semialdehyde <=> NADPH + L-Glutamyl 1-phosphate | cytosol | 1.2.1.41 | - | -
Androstan-3alpha,17beta-diol:NAD+ oxidoreductase | NADH + H+ + Androstanolone => NAD + Androstan-3alpha,17beta-diol | cytosol | 1.1.1.53 | - | -
1-(1-Alkenyl)-sn-glycero-3-phosphocholine acylhydrolase | H2O + 1-Alkenylglycerophosphocholine => H+ + Glycerophosphocholine + Alkenate | cytosol | 3.1.1.5 | - | -
UDPgalactose:beta-D-galactosyl-1,4-N-acetyl-D-glucosamine | UDP-galactose + N-Acetyllactosamine <=> UDP + alpha-D-Galactosyl-1,3-beta-D-galactosyl-1,4-N-acetyl-D-glucosamine | cytosol | 2.4.1.87 | - | -
UDPgalactose:beta-D-galactosyl-beta-1,4-N-acetyl-D-glucosaminyl- | UDP-galactose + beta-D-Galactosyl-beta-1,4-N-acetyl-D-glucosaminylglycopeptide <=> UDP + alpha-D-Galactosyl-1,3-D-galactosylbeta-1,4-N-acetyglucosaminyl- glycopeptide | cytosol | 2.4.1.87 | - | -
ATP:L-methione S-adenosyltransferase | H2O + ATP + Selenomethionine <=> Phosphate + PPi + Se-Adenosylselenomethionine | cytosol | 2.5.1.6 | - | -
dTDP-6-deoxy-L-mannose:NADP+ 4-oxidoreductase | NADPH + H+ + GDP-4-oxo-L-rhamnose => NADP + GDP-L-rhamnose | cytosol | 1.1.1.133 | - | -
rxn03282 | NAD + 5beta-Cholestane-3alpha,7alpha,26-triol <=> NADH + H+ + 3alpha,7alpha-Dihydroxy-5beta-cholestan-26-al | cytosol | 1.1.1.1 | - | -
3alpha,7alpha-Dihydroxy-5beta-cholestan-26-al:NAD+ oxidoreductase | H2O + NAD + 3alpha,7alpha-Dihydroxy-5beta-cholestan-26-al => NADH + 2 H+ + 3alpha,7alpha-Dihydroxy-5beta-cholestanate | cytosol | 1.2.1.3 | - | -
Bilirubin beta-diglucuronide glucuronosohydrolase | 2 H2O + 4 H+ + Bilirubin-bisglucuronoside => 2 Glucuronate + D-Urobilinogen | cytosol | 3.2.1.31 | - | -
Bilirubin beta-diglucuronide glucuronosohydrolase | 2 H2O + 6 H+ + Bilirubin-bisglucuronoside + Donor <=> 2 Glucuronate + D-Urobilinogen + Oxidized donor | cytosol | 1.-.-.-, 3.2.1.31 | - | -
donor:hydrogen-peroxide oxidoreductase | H2O2 + Donor <=> 2 H2O + Oxidized donor | cytosol | 1.11.1.7, 1.11.1.16 | - | -
Undecaprenyl-diphospho-N-acetylmuramoyl-(N-acetylglucosamine)- | ATP + NH3 + Undecaprenyl-diphospho-N-acetylmuramoyl--N-acetylglucosamine-L-ala-D-glu-meso-2-6-diaminopimeloyl-D-ala-D-ala => ADP + Phosphate + H+ + Undecaprenyl-diphospho-N-acetylmuramoyl-(N-acetylglucosamine)-L-alanyl-D-glutaminyl-meso-2,6-diaminopimeloyl-D-alanyl-D-alanine | cytosol | 6.3.1.2 | - | -
Gal-beta1->3GalNAc-beta1->4Gal-beta1->4Glc-beta1->1'Cer | H2O + GA1 => Galactose + GA2 | cytosol | 3.2.1.23 | - | -
beta-D-Galactosyl-1,4-beta-D-glucosylceramide | H2O + GA2 => N-Acetyl-D-chondrosamine + LacCer | cytosol | 3.2.1.52 | - | -
Acylneuraminyl hydrolase | H2O + GQ1 => Neu5Ac + GT1b | cytosol | 3.2.1.18 | - | -
rxn03467 | H2O + GT1b => Neu5Ac + GD1b | cytosol | 3.2.1.18 | - | -
rxn03548 | trans-3-Chloro-2-propene-1-ol => 2 H+ + 3-Chloroallyl aldehyde | cytosol | 1.1.1.1 | - | -
ADPglucose:sn-glycerol-3-phosphate 2-beta-D-glucosyltransferase | H2O + 3-Chloroallyl aldehyde => 3 H+ + cis-3-Chloroacrylic acid | cytosol | 1.2.1.3 | - | -
rxn03549 | cis-3-Chloro-2-propene-1-ol => 2 H+ + 3-Chloroallyl aldehyde | cytosol | 1.1.1.1 | - | -
trans-hexaprenyltranstransferase | Isopentenyldiphosphate + all-trans-Hexaprenyl diphosphate => PPi + all-trans-Heptaprenyl diphosphate | cytosol | 2.5.1.30 | - | -
rxn12008 | Isopentenyldiphosphate + all-trans-Heptaprenyl diphosphate => PPi + Farnesylfarnesylgeraniol | cytosol | 2.5.1.- | - | -
(E)-octaprenyl-diphosphate:isopentenyl-diphosphate | Isopentenyldiphosphate + Farnesylfarnesylgeraniol => PPi + Solanesyl diphosphate | cytosol | 2.5.1.11 | - | -
(E)-nonaprenyl-diphosphate:isopentenyl-diphosphatenonaprenyltranstransferase | Isopentenyldiphosphate + Solanesyl diphosphate => PPi + all trans Decaprenyl diphosphate | cytosol | 2.5.1.- | - | -
di-trans,poly-cis-decaprenyl-diphosphate:isopentenyl-diphosphate | Isopentenyldiphosphate + all trans Decaprenyl diphosphate => PPi + Bactoprenyl diphosphate | cytosol | 2.5.1.31 | - | -
murein polymerizing transglycosylase 2 (three linked units) | Undecaprenyl-diphospho-N-acetylmuramoyl--N-acetylglucosamine-L-ala-D-glu-meso-2-6-diaminopimeloyl-D-ala-D-ala + two linked disacharide pentapeptide murein units (uncrosslinked, middle of chain) <=> Bactoprenyl diphosphate + three linked disacharide pentapeptide murein units (uncrosslinked, middle of chain) | cytosol | - | - | -
murein crosslinking transpeptidase 1A:(A2pm->D-ala) (periplasm) | three linked disacharide pentapeptide murein units (uncrosslinked, middle of chain) <=> 2 D-Alanine + three disacharide linked murein units (pentapeptide crosslinked tetrapeptide (A2pm->D-ala) tetrapeptide corsslinked tetrapeptide (A2pm->D-ala)) (middle of chain) | cytosol | - | - | -
murein D,D-carboxypeptidase (murein5px4p) (periplasm) | H2O + two disacharide linked murein units, pentapeptide crosslinked tetrapeptide (A2pm->D-ala) (middle of chain) <=> D-Alanine + two disacharide linked murein units, tetrapeptide corsslinked tetrapeptide (A2pm->D-ala) (middle of chain) | cytosol | 3.4.16.4 | - | -
murein D,D-carboxypeptidase (murein5px4px4p) (periplasm) | H2O + three disacharide linked murein units (pentapeptide crosslinked tetrapeptide (A2pm->D-ala) tetrapeptide corsslinked tetrapeptide (A2pm->D-ala)) (middle of chain) <=> D-Alanine + three disacharide linked murein units (tetrapeptide crosslinked tetrapeptide (A2pm->D-ala) & tetrapeptide corsslinked tetrapeptide (A2pm->D-ala)) (middle of chain) | cytosol | 3.4.16.4 | - | -
murein D,D-carboxypeptidase (murein5p5p) (periplasm) | H2O + two linked disacharide pentapeptide murein units (uncrosslinked, middle of chain) <=> D-Alanine + two linked disacharide pentapeptide and tetrapeptide murein units (uncrosslinked, middle of chain) | cytosol | 3.4.16.4 | - | -
murein D,D-carboxypeptidase (murein5p4p) (periplasm) | H2O + two linked disacharide pentapeptide and tetrapeptide murein units (uncrosslinked, middle of chain) <=> D-Alanine + two linked disacharide tetrapeptide murein units (uncrosslinked, middle of chain) | cytosol | 3.4.16.4 | - | -
murein D,D-carboxypeptidase (murein5p3p) (periplasm) | H2O + two linked disacharide pentapeptide and tripeptide murein units (uncrosslinked, middle of chain) <=> D-Alanine + two linked disacharide tetrapeptide and tripeptide murein units (uncrosslinked, middle of chain) | cytosol | 3.4.16.4 | - | -
murein L,D-carboxypeptidase (murein4p4p) (periplasm) | H2O + two linked disacharide tetrapeptide murein units (uncrosslinked, middle of chain) <=> D-Alanine + two linked disacharide tetrapeptide and tripeptide murein units (uncrosslinked, middle of chain) | cytosol | 3.4.17.13 | - | -
murein L,D-carboxypeptidase (murein4p3p) (periplasm) | H2O + two linked disacharide tetrapeptide and tripeptide murein units (uncrosslinked, middle of chain) <=> D-Alanine + two linked disacharide tripeptide murein units (uncrosslinked, middle of chain) | cytosol | 3.4.17.13 | - | -
murein D,D-endopeptidase (murein5px4p) (periplasm) | H2O + two disacharide linked murein units, pentapeptide crosslinked tetrapeptide (A2pm->D-ala) (middle of chain) <=> two linked disacharide pentapeptide and tetrapeptide murein units (uncrosslinked, middle of chain) | cytosol | - | - | -
L-serine:NADP+ 3-oxidoreductase | NADPH + H+ + 2-Aminomalonate semialdehyde => NADP + L-Serine | cytosol | 1.1.1.276 | - | -
2,3-Dihydroxybenzoate:L-serine ligase | ATP + L-Serine + 2,3-Dihydroxybenzoate => ADP + Phosphate + H+ + 2,3-Dihydroxy-N-benzoyl-L-serine | cytosol | 6.3.2.14 | - | -
2,3-Dihydroxybenzoate:L-serine ligase | ATP + L-Serine + 2,3-Dihydroxybenzoate => PPi + AMP + 2,3-Dihydroxy-N-benzoyl-L-serine | cytosol | 6.3.2.14 | - | -
Phosphatidylserine syntase (Ecoli) | L-Serine + CDP-diacylglycerol => CMP + phosphatidylserine (Ecoli) | cytosol | 2.7.8.8 | - | -
Phosphatidylserine decarboxylase (Ecoli) | H+ + phosphatidylserine (Ecoli) => CO2 + Phosphatidylethanolamine (Ecoli) | cytosol | 4.1.1.65 | - | -
rxn04286 | dTDP-4-oxo-6-deoxy-D-glucose <=> dTDP-3-oxo-6-deoxy-D-glucose | cytosol | - | - | -
rxn04866 | NADPH + H+ + GDP-4-keto-6-L-deoxygalactose => NADP + GDP-L-fucose | cytosol | 1.1.1.271 | - | -
L-iditol:NAD+ 2-oxidoreductase | NADH + H+ + L-Sorbose => NAD + L-Iditol | cytosol | 1.1.1.14 | - | -
CoA:NADP+ oxidoreductase | NADPH + H+ + CoA-disulfide => NADP + 2 CoA | cytosol | 1.8.1.14 | - | -
5'-ribonucleotide phosphohydrolase | H2O + 5'-Ribonucleotide => Phosphate + H+ + Ribonucleoside | cytosol | 3.1.3.5 | - | -
FACOAL140(ISO) | ATP + CoA + H+ + fa1 => PPi + AMP + fa1coa | cytosol | 6.2.1.3 | - | -
G3POA_BS | Glycerol-3-phosphate + 0.1 Palmitoyl-CoA + 0.03 strcoa + 0.03 Myristoyl-CoA + 0.07 fa11coa + 0.17 fa12coa + 0.01 fa1coa + 0.2 fa3coa + 0.34 fa4coa + 0.05 fa6coa <=> CoA + 0.01 1ag3p_BS | cytosol | 2.3.1.15 | - | -
glycerol-3-phosphate O-acyltransferase | Glycerol-3-phosphate + 0.1 Palmitoyl-CoA + 0.03 strcoa + 0.03 Myristoyl-CoA + 0.07 Iso-C17:0 CoA + 0.17 Anteiso-C17:0 CoA + 0.01 Iso-C14:0 CoA + 0.2 Iso-C15:0 CoA + 0.34 Anteiso-C15:0 CoA + 0.05 Iso-C16:0 CoA <=> CoA + 0.01 1ag3p_BS | cytosol | 2.3.1.15 | - | -
isotetradecanoyl-glycerol-3-phosphate O-acyltransferase | Glycerol-3-phosphate + fa1coa => CoA + 1-isotetradecanoyl-sn-glycerol 3-phosphate | cytosol | 2.3.1.15 | - | -
isotetradecanoyl-1-acylglycerol-3-phosphate O-acyltransferase | fa1coa + 1-isotetradecanoyl-sn-glycerol 3-phosphate => CoA + 1,2-diisotetradecanoyl-sn-glycerol 3-phosphate | cytosol | 2.3.1.51 | - | -
isotetradecanoyl-phosphatidic acid phosphatase | H2O + 1,2-diisotetradecanoyl-sn-glycerol 3-phosphate => Phosphate + H+ + 1,2-Diisotetradecanoyl-sn-glycerol | cytosol | 3.1.3.4 | - | -
isotetradecanoyl-Diacylglycerol kinase | ATP + 1,2-Diisotetradecanoyl-sn-glycerol => ADP + 1,2-diisotetradecanoyl-sn-glycerol 3-phosphate | cytosol | 2.7.1.107 | - | -
FACOAL150(anteiso) | ATP + CoA + H+ + fa4 => PPi + AMP + fa4coa | cytosol | 6.2.1.3 | - | -
anteisopentadecanoyl-glycerol-3-phosphate O-acyltransferase | Glycerol-3-phosphate + fa4coa => CoA + 1-anteisopentadecanoyl-sn-glycerol 3-phosphate | cytosol | 2.3.1.15 | - | -
anteisopentadecanoyl-1-acylglycerol-3-phosphate O-acyltransferase | fa4coa + 1-anteisopentadecanoyl-sn-glycerol 3-phosphate => CoA + 1,2-dianteisopentadecanoyl-sn-glycerol 3-phosphate | cytosol | 2.3.1.51 | - | -
anteisopentadecanoyl-phosphatidic acid phosphatase | H2O + 1,2-dianteisopentadecanoyl-sn-glycerol 3-phosphate => Phosphate + H+ + 1,2-Dianteisopentadecanoyl-sn-glycerol | cytosol | 3.1.3.4 | - | -
anteisopentadecanoyl-Diacylglycerol kinase | ATP + 1,2-Dianteisopentadecanoyl-sn-glycerol => ADP + 1,2-dianteisopentadecanoyl-sn-glycerol 3-phosphate | cytosol | 2.7.1.107 | - | -
FACOAL150(ISO) | ATP + CoA + H+ + fa3 => PPi + AMP + fa3coa | cytosol | 6.2.1.3 | - | -
isopentadecanoyl-glycerol-3-phosphate O-acyltransferase | Glycerol-3-phosphate + fa3coa => CoA + 1-isopentadecanoyl-sn-glycerol 3-phosphate | cytosol | 2.3.1.15 | - | -
isopentadecanoyl-1-acylglycerol-3-phosphate O-acyltransferase | fa3coa + 1-isopentadecanoyl-sn-glycerol 3-phosphate => CoA + 1,2-diisopentadecanoyl-sn-glycerol 3-phosphate | cytosol | 2.3.1.51 | - | -
isopentadecanoyl-phosphatidic acid phosphatase | H2O + 1,2-diisopentadecanoyl-sn-glycerol 3-phosphate => Phosphate + H+ + 1,2-Diisopentadecanoyl-sn-glycerol | cytosol | 3.1.3.4 | - | -
isopentadecanoyl-Diacylglycerol kinase | ATP + 1,2-Diisopentadecanoyl-sn-glycerol => ADP + 1,2-diisopentadecanoyl-sn-glycerol 3-phosphate | cytosol | 2.7.1.107 | - | -
FACOAL160(ISO) | ATP + CoA + H+ + fa6 => PPi + AMP + fa6coa | cytosol | 6.2.1.3 | - | -
isohexadecanoyl-glycerol-3-phosphate O-acyltransferase | Glycerol-3-phosphate + fa6coa => CoA + 1-isohexadecanoyl-sn-glycerol 3-phosphate | cytosol | 2.3.1.15 | - | -
isohexadecanoyl-1-acylglycerol-3-phosphate O-acyltransferase | fa6coa + 1-isohexadecanoyl-sn-glycerol 3-phosphate => CoA + 1,2-diisohexadecanoyl-sn-glycerol 3-phosphate | cytosol | 2.3.1.51 | - | -
isohexadecanoyl-phosphatidic acid phosphatase | H2O + 1,2-diisohexadecanoyl-sn-glycerol 3-phosphate => Phosphate + H+ + 1,2-Diisohexadecanoyl-sn-glycerol | cytosol | 3.1.3.4 | - | -
isohexadecanoyl-Diacylglycerol kinase | ATP + 1,2-Diisohexadecanoyl-sn-glycerol => ADP + 1,2-diisohexadecanoyl-sn-glycerol 3-phosphate | cytosol | 2.7.1.107 | - | -
FACOAL170(anteiso) | ATP + CoA + H+ + fa12 => PPi + AMP + fa12coa | cytosol | 6.2.1.3 | - | -
anteisoheptadecanoyl-glycerol-3-phosphate O-acyltransferase | Glycerol-3-phosphate + fa12coa => CoA + 1-anteisoheptadecanoyl-sn-glycerol 3-phosphate | cytosol | 2.3.1.15 | - | -
anteisoheptadecanoyl-1-acylglycerol-3-phosphate O-acyltransferase | fa12coa + 1-anteisoheptadecanoyl-sn-glycerol 3-phosphate => CoA + 1,2-dianteisoheptadecanoyl-sn-glycerol 3-phosphate | cytosol | 2.3.1.51 | - | -
anteisoheptadecanoyl-phosphatidic acid phosphatase | H2O + 1,2-dianteisoheptadecanoyl-sn-glycerol 3-phosphate => Phosphate + H+ + 1,2-Dianteisoheptadecanoyl-sn-glycerol | cytosol | 3.1.3.4 | - | -
anteisoheptadecanoyl-Diacylglycerol kinase | ATP + 1,2-Dianteisoheptadecanoyl-sn-glycerol => ADP + 1,2-dianteisoheptadecanoyl-sn-glycerol 3-phosphate | cytosol | 2.7.1.107 | - | -
FACOAL170(ISO) | ATP + CoA + H+ + fa11 => PPi + AMP + fa11coa | cytosol | 6.2.1.3 | - | -
isoheptadecanoyl-glycerol-3-phosphate O-acyltransferase | Glycerol-3-phosphate + fa11coa => CoA + 1-isoheptadecanoyl-sn-glycerol 3-phosphate | cytosol | 2.3.1.15 | - | -
isoheptadecanoyl-1-acylglycerol-3-phosphate O-acyltransferase | fa11coa + 1-isoheptadecanoyl-sn-glycerol 3-phosphate => CoA + 1,2-diisoheptadecanoyl-sn-glycerol 3-phosphate | cytosol | 2.3.1.51 | - | -
isoheptadecanoyl-phosphatidic acid phosphatase | H2O + 1,2-diisoheptadecanoyl-sn-glycerol 3-phosphate => Phosphate + H+ + 1,2-Diisoheptadecanoyl-sn-glycerol | cytosol | 3.1.3.4 | - | -
isoheptadecanoyl-Diacylglycerol kinase | ATP + 1,2-Diisoheptadecanoyl-sn-glycerol => ADP + 1,2-diisoheptadecanoyl-sn-glycerol 3-phosphate | cytosol | 2.7.1.107 | - | -
Aldehyde:NAD+ oxidoreductase | H2O + NAD + RCHO => NADH + Carboxylic acid + 2 H+ | cytosol | 1.2.1.3 | - | -
Acyl phosphate phosphohydrolase | H2O + Acyl phosphate => Phosphate + Carboxylic acid + 2 H+ | cytosol | 3.6.1.7 | - | -
3-Acylpyruvate acylhydrolase | H2O + 3-Acylpyruvate => Pyruvate + Carboxylic acid + H+ | cytosol | 3.7.1.5 | - | -
Secondary_alcohol:NAD+ oxidoreductase | NADH + H+ + Ketone => NAD + Secondary alcohol | cytosol | 1.1.1.1 | - | -
primary_alcohol:NADP+ oxidoreductase | NADPH + H+ + RCHO => NADP + 1-Alcohol | cytosol | 1.1.1.2, 1.1.1.71 | - | -
Orthophosphoric-monoester phosphohydrolase (alkaline optimum) | H2O + Phosphate monoester => Phosphate + Alcohol + H+ | cytosol | 3.1.3.1, 3.1.3.2 | - | -
thiol-containing-reductant:hydroperoxide oxidoreductase | H2O + Alcohol + R-S-S-R => 2 RSH + ROOH | cytosol | 1.11.1.15 | - | -
thiol-containing-reductant:hydroperoxide oxidoreductase | 2 RSH + ROOH <=> H2O + ROH + R-S-S-R | cytosol | 1.11.1.15 | - | -
Carboxylic-ester hydrolase | H2O + Carboxylic ester => Carboxylic acid + Alcohol + H+ | cytosol | 3.1.1.1 | - | -
Dethiobiotin:sulfur sulfurtransferase | 2 S-Adenosyl-L-methionine + S + Dethiobiotin => 2 L-Methionine + BIOT + 2 5'-Deoxyadenosine | cytosol | 2.8.1.6 | - | -
Formate acetyltransferase-glycine | S-Adenosyl-L-methionine + Dihydroflavodoxin + [Formate C-acetyltransferase]-glycine <=> L-Methionine + 5'-Deoxyadenosine + Flavodoxin semiquinone + [Formate C-acetyltransferase]-glycin-2-yl radical | cytosol | 1.97.1.4 | - | -
L-Histidinal:NAD+ oxidoreductase | 2 NADH + H+ + L-Histidine => H2O + 2 NAD + L-Histidinal | cytosol | 1.1.1.23 | - | -
2-Lysophosphatidylcholine acylhydrolase | 2 H2O + Lecithin => 2 Carboxylic acid + 2 H+ + Glycerophosphocholine | cytosol | 3.1.1.5 | - | -
(S)-2-Hydroxy-acid:oxygen 2-oxidoreductase | O2 + (S)-2-Hydroxyacid => H2O2 + 2-Oxo acid | cytosol | 1.1.3.15 | - | -
rxn05778 | NADH + NH3 + 2-Oxo acid => H2O + NAD + alpha-Amino acid | cytosol | 1.4.1.1, 1.4.1.2, 1.4.1.3, 1.4.1.4, 1.4.1.5, 1.4.1.7, 1.4.1.8, 1.4.1.9, 1.4.1.10, 1.4.1.12, 1.4.1.15, 1.4.1.19, 1.4.1.20 | - | -
rxn05779 | NADPH + NH3 + 2-Oxo acid => H2O + NADP + alpha-Amino acid | cytosol | 1.4.1.1, 1.4.1.2, 1.4.1.3, 1.4.1.4, 1.4.1.5, 1.4.1.7, 1.4.1.8, 1.4.1.9, 1.4.1.10, 1.4.1.12, 1.4.1.15, 1.4.1.19, 1.4.1.20 | - | -
2,3-Dimethylmalate pyruvate-lyase | (2R,3S)-2,3-Dimethylmalate => Pyruvate + Propionate | cytosol | 4.1.3.32 | - | -
triacylglycerol acylhydrolase | H2O + Triglyceride => Carboxylic acid + H+ + 1,2-Diacyl-sn-glycerol | cytosol | 3.1.1.3, 3.1.1.34, 3.1.1.79 | - | -
1,2-Diacyl-sn-glycerol acylhydrolase | H2O + 1,2-Diacyl-sn-glycerol => Carboxylic acid + H+ + 2-Glyceride | cytosol | 3.1.1.3 | - | -
acyl-[acyl-carrier-protein]:NAD+ oxidoreductase | NADH + H+ + trans-2,3-Dehydroacyl-[acyl-carrier protein] => NAD + Acyl-[acyl-carrier protein] | cytosol | 1.3.1.9 | - | -
NADH:ubiquinone oxidoreductase | NADH + H+ + Q => NAD + QH2 | cytosol | 1.6.5.3 | - | -
Protein glutamine amidohydrolase | H2O + Protein glutamine => NH3 + Protein glutamate | cytosol | 3.5.1.44 | - | -
ATP:N-acyl-D-mannosamine 6-phosphotransferase | ATP + N-Acyl-D-mannosamine => ADP + N-Acyl-D-mannosamine 6-phosphate | cytosol | 2.7.1.60 | - | -
N-Acyl-D-glucosamine 6-phosphate 2-epimerase | N-Acyl-D-mannosamine 6-phosphate <=> N-Acyl-D-glucosamine 6-phosphate | cytosol | 5.1.3.9 | - | -
UDPgalactose:beta-D-galactosyl-1,4-N-acetyl-D-glucosaminide | UDP-galactose + beta-D-Galactosyl-1,4-N-acetyl-D-glucosaminyl-R <=> UDP + alpha-D-Galactosyl-1,3-beta-D-galactosyl-1,4-N-acetyl-D- glucosaminyl-R | cytosol | 2.4.1.87 | - | -
rxn06285 | S-Adenosyl-L-methionine + DNA adenine => S-Adenosyl-homocysteine + H+ + DNA 6-methylaminopurine | cytosol | 2.1.1.72 | - | -
tRNA-uridine uracilmutase | tRNA uridine => tRNA pseudouridine | cytosol | 5.4.99.12 | - | -
ATP:myosin-light-chain O-phosphotransferase | ATP + Myosin light chain => ADP + Myosin light chain phosphate | cytosol | 2.7.11.18 | - | -
alpha-L-fucoside fucohydrolase | H2O + alpha-L-Fucoside => Alcohol + L-Fucose | cytosol | 3.2.1.51 | - | -
(3R)-3-Hydroxyacyl-CoA hydro-lyase | (R)-3-Hydroxyacyl-CoA <=> H2O + cis-2,3-Dehydroacyl-CoA | cytosol | 4.2.1.17 | - | -
S-Adenosyl-L-methionine:unsaturated-phospholipid methyltransferase | S-Adenosyl-L-methionine + Phospholipid olefinic fatty acid => S-Adenosyl-homocysteine + H+ + Phospholipid cyclopropane fatty acid | cytosol | 2.1.1.79 | - | -
rxn06394 | H2O + GM3 => Neu5Ac + LacCer | cytosol | 3.2.1.18 | - | -
tRNA-guanine:queuine tRNA-ribosyltransferase | Base Q + tRNA guanine => H+ + Guanine + tRNA queuine | cytosol | 2.4.2.29 | - | -
Monoamide of a dicarboxylic acid amidohydrolase | H2O + Monoamide of a dicarboxylic acid => NH3 + Dicarboxylate | cytosol | 3.5.1.3 | - | -
(S)-2-haloacid halidohydrolase | H2O + (S)-2-Haloacid <=> 2 H+ + Halide + (R)-2-Hydroxyacid | cytosol | 3.8.1.2, 3.8.1.10 | - | -
NADH:protein-disulfide oxidoreductase | NAD + Protein dithiol => NADH + H+ + Protein disulfide | cytosol | 1.8.1.8 | - | -
NADPH:protein-disulfide oxidoreductase | NADP + Protein dithiol <=> NADPH + H+ + Protein disulfide | cytosol | 1.8.1.8 | - | -
UDPglucose:poly(glycerol-phosphate) alpha-D-glucosyltransferase | UDP-glucose + (Glycerophosphate)n <=> UDP + alpha-D-Glucosylpoly(glycerol phosphate) | cytosol | 2.4.1.52 | - | -
S-(2-Hydroxyacyl)glutathione hydrolase | H2O + S-(2-Hydroxyacyl)glutathione => GSH + 2-Hydroxy carboxylate | cytosol | 3.1.2.6 | - | -
arsenate reductase | 2 GSH + 2 H+ + Arsenate <=> H2O + Oxidized glutathione + Arsenite | cytosol | 1.20.4.1 | - | -
S-Adenosyl-L-methionine:protein-L-isoaspartate O-methyltransferase | S-Adenosyl-L-methionine + Protein L-isoaspartate => S-Adenosyl-homocysteine + Protein L-isoaspartate methyl ester | cytosol | 2.1.1.77 | - | -
Aminoacyl-tRNA aminoacylhydrolase | H2O + N-Substituted aminoacyl-tRNA => H+ + tRNA + N-Substituted amino acid | cytosol | 3.1.1.29 | - | -
Digalactosyl-diacylglycerol galactohydrolase | H2O + DGDG => Galactose + MGDG | cytosol | 3.2.1.22 | - | -
rxn06760 | H2O + GD1a => Neu5Ac + GM1 | cytosol | 3.2.1.18 | - | -
D-Galactosyl-N-acetyl-D-galactosaminyl-(N-acetylneuraminyl)-D- | H2O + GM1 => Galactose + GM2 | cytosol | 3.2.1.23 | - | -
rxn06752 | H2O + GM2 => Neu5Ac + GA2 | cytosol | 3.2.1.18 | - | -
Cyanoglycoside glucohydrolase | H2O + Cyanoglycoside => D-Glucose + Cyanohydrin | cytosol | 3.2.1.21 | - | -
rxn06889 | cis-3-Chloro-2-propene-1-ol => 2 H+ + cis-3-Chloroallyl aldehyde | cytosol | 1.1.1.1 | - | -
Formyl-L-methionyl peptide amidohydrolase | H2O + Formyl-L-methionyl peptide <=> Formate + H+ + Methionyl peptide | cytosol | 3.5.1.88 | - | -
rxn07056 | H2O + Amide => NH3 + Carboxylic acid | cytosol | 3.5.1.1, 3.5.1.2, 3.5.1.3, 3.5.1.4, 3.5.1.5, 3.5.1.6, 3.5.1.12, 3.5.1.19, 3.5.1.20, 3.5.1.29, 3.5.1.30, 3.5.1.35, 3.5.1.38, 3.5.1.42, 3.5.1.43, 3.5.1.44 | - | -
rxn07059 | NH3 + Amide => H2O + H+ + Amidines | cytosol | 3.5.3.5, 3.5.3.6, 3.5.3.9, 3.5.3.12, 3.5.3.13 | - | -
NADH:quinone oxidoreductase | NADH + H+ + Chinone => NAD + Quinol | cytosol | 1.6.5.2 | - | -
rxn07846 | 2 GTP <=> 2 PPi + cdiGMP | cytosol | 4.6.1.- | - | -
3-oxoacyl-[acyl-carrier-protein] reductase (n-C12:1) | NADPH + H+ + 3-oxo-cis-dodec-5-enoyl-[acyl-carrier protein] => NADP + (R)-3-hydroxy-cis-dodec-5-enoyl-[acyl-carrier protein] | cytosol | 1.1.1.100 | - | -
3-oxoacyl-[acyl-carrier-protein] reductase (n-C14:1) | NADPH + H+ + 3-oxo-cis-myristol-7-eoyl-[acyl-carrier protein] => NADP + (R)-3-hydroxy-cis-myristol-7-eoyl-[acyl-carrier protein] | cytosol | 1.1.1.100 | - | -
3-oxoacyl-[acyl-carrier-protein] reductase (n-C16:1) | NADPH + H+ + 3-oxo-cis-palm-9-eoyl-[acyl-carrier protein] => NADP + (R)-3-hydroxy-cis-palm-9-eoyl-[acyl-carrier protein] | cytosol | 1.1.1.100 | - | -
3-oxoacyl-[acyl-carrier-protein] reductase (n-C18:0) | NADPH + H+ + 3-Oxooctadecanoyl-[acyl-carrier protein] => NADP + R-3-Hydroxyoctadecanoyl-acyl-carrierprotein- | cytosol | 1.1.1.100 | - | -
3-oxoacyl-[acyl-carrier-protein] reductase (n-C18:1) | NADPH + H+ + 3-oxo-cis-vacc-11-enoyl-[acyl-carrier protein] => NADP + (R)-3-hydroxy-cis-vacc-11-enoyl-[acyl-carrier protein] | cytosol | 1.1.1.100 | - | -
3-oxoacyl-[acyl-carrier-protein] reductase (n-C4:0) | NADPH + H+ + Acetoacetyl-ACP => NADP + (R)-3-Hydroxyacyl-[acyl-carrier protein] | cytosol | 1.1.1.100 | - | -
Arbutin 6-phosphate glucohydrolase | H2O + Arbutin-6P => D-glucose-6-phosphate + Quinol | cytosol | 3.2.1.86 | - | -
aminopeptidase (pro-gly) | H2O + L-Prolinylglycine <=> Glycine + L-Proline | cytosol | 3.4.11.2 | - | -
proline oxidase | L-Proline + Ubiquinone-8 => H+ + 1-Pyrroline-5-carboxylate + Ubiquinol-8 | cytosol | 1.5.1.2 | - | -
Biotin synthase | S-Adenosyl-L-methionine + S + Dethiobiotin => L-Methionine + H+ + BIOT + 5'-Deoxyadenosine | cytosol | 2.8.1.6 | - | -
enoyl-[acyl-carrier-protein] reductase (NADH) (n-C12:1) | NADH + H+ + trans-3-cis-5-dodecenoyl-[acyl-carrier protein] => NAD + cis-dodec-5-enoyl-[acyl-carrier protein] | cytosol | 1.3.1.9 | - | -
enoyl-[acyl-carrier-protein] reductase (NADH) (n-C14:1) | NADH + H+ + trans-3-cis-7-myristoleoyl-[acyl-carrier protein] => NAD + Tetradecenoyl-ACP | cytosol | 1.3.1.9 | - | -
acyl-[acyl-carrier-protein] synthetase  (n-C14:1) | ATP + H+ + ACP + tetradecenoate <=> PPi + AMP + Tetradecenoyl-ACP | cytosol | 6.2.1.20 | - | -
1-tetradec-7-enoyl-sn-glycerol 3-phosphate O-acyltransferase (n-C14:1) | Tetradecenoyl-ACP + 1-tetradec-7-enoyl-sn-glycerol 3-phosphate <=> ACP + 1,2-ditetradec-7-enoyl-sn-glycerol 3-phosphate | cytosol | 2.3.1.51 | - | -
tetradecanoyl-ACP:[acyl-carrier-protein] transferase | CoA + Myristoyl-ACP <=> Myristoyl-CoA + ACP | cytosol | 2.3.1.1 | - | -
myristoyl-glycerol-3-phosphate O-acyltransferase | Glycerol-3-phosphate + Myristoyl-CoA => CoA + 1-tetradecanoyl-sn-glycerol 3-phosphate | cytosol | 2.3.1.15 | - | -
1-tetradecanoyl-sn-glycerol 3-phosphate O-acyltransferase (n-C14:0) | Myristoyl-ACP + 1-tetradecanoyl-sn-glycerol 3-phosphate => ACP + 1,2-ditetradecanoyl-sn-glycerol 3-phosphate | cytosol | 2.3.1.51 | - | -
acyl-[acyl-carrier-protein] synthetase (n-C14:0) | ATP + H+ + Myristic acid + ACP <=> PPi + AMP + Myristoyl-ACP | cytosol | 6.2.1.20 | - | -
glycerol-3-phosphate acyltransferase (C14:0) | Glycerol-3-phosphate + Myristoyl-ACP => ACP + 1-tetradecanoyl-sn-glycerol 3-phosphate | cytosol | 2.3.1.15 | - | -
acyl-[acyl-carrier-protein] synthetase  (n-C16:0) | ATP + H+ + Palmitate + ACP <=> PPi + AMP + Palmitoyl-ACP | cytosol | 6.2.1.20 | - | -
1-hexadecanoyl-sn-glycerol 3-phosphate O-acyltransferase (n-C16:0) | Palmitoyl-ACP + 1-hexadecanoyl-sn-glycerol 3-phosphate => ACP + 1,2-dihexadecanoyl-sn-glycerol 3-phosphate | cytosol | 2.3.1.51 | - | -
acyl-[acyl-carrier-protein] synthetase  (n-C16:1) | ATP + H+ + ACP + hexadecenoate <=> PPi + AMP + Hexadecenoyl-ACP | cytosol | 6.2.1.20 | - | -
1-hexadec-7-enoyl-sn-glycerol 3-phosphate O-acyltransferase (n-C16:1) | Hexadecenoyl-ACP + 1-hexadec-9-enoyl-sn-glycerol 3-phosphate => ACP + 1,2-dihexadec-9-enoyl-sn-glycerol 3-phosphate | cytosol | 2.3.1.51 | - | -
acyl-[acyl-carrier-protein] synthetase  (n-C18:1) | ATP + H+ + ACP + octadecenoate => PPi + AMP + Octadecenoyl-ACP | cytosol | 6.2.1.20 | - | -
1-octadec-7-enoyl-sn-glycerol 3-phosphate O-acyltransferase (n-C18:1) | Octadecenoyl-ACP + 1-octadec-11-enoyl-sn-glycerol 3-phosphate <=> ACP + 1,2-dioctadec-11-enoyl-sn-glycerol 3-phosphate | cytosol | 2.3.1.51 | - | -
acyl-[acyl-carrier-protein] synthetase  (n-C12:0) | ATP + H+ + ddca + ACP <=> PPi + AMP + Dodecanoyl-ACP | cytosol | 6.2.1.20 | - | -
1-tetradecanoyl-sn-glycerol 3-phosphate O-acyltransferase (n-C12:0) | Dodecanoyl-ACP + 1-dodecanoyl-sn-glycerol 3-phosphate => ACP + 1,2-didodecanoyl-sn-glycerol 3-phosphate | cytosol | 2.3.1.51 | - | -
acyl-[acyl-carrier-protein] synthetase  (n-C8:0) | ATP + H+ + octanoate + ACP <=> PPi + AMP + Octanoyl-ACP | cytosol | 6.2.1.20 | - | -
glycerol-3-phosphate acyltransferase (C14:1) | Glycerol-3-phosphate + Tetradecenoyl-ACP <=> ACP + 1-tetradec-7-enoyl-sn-glycerol 3-phosphate | cytosol | 2.3.1.15 | - | -
glycerol-3-phosphate acyltransferase (C18:1) | Glycerol-3-phosphate + Octadecenoyl-ACP <=> ACP + 1-octadec-11-enoyl-sn-glycerol 3-phosphate | cytosol | 2.3.1.15 | - | -
Lysophospholipase L1 (2-acylglycerophosphotidate, n-C18:1) (periplasm) | H2O + 1-octadec-11-enoyl-sn-glycerol 3-phosphate => H+ + Glycerol-3-phosphate + octadecenoate | cytosol | 3.1.1.5 | - | -
glycerol-3-phosphate acyltransferase (C12:0) | Glycerol-3-phosphate + Dodecanoyl-ACP => ACP + 1-dodecanoyl-sn-glycerol 3-phosphate | cytosol | 2.3.1.15 | - | -
Lysophospholipase L1 (2-acylglycerophosphotidate, n-C12:0) (periplasm) | H2O + 1-dodecanoyl-sn-glycerol 3-phosphate => H+ + Glycerol-3-phosphate + ddca | cytosol | 3.1.1.5 | - | -
glycerol-3-phosphate acyltransferase (C16:0) | Glycerol-3-phosphate + Palmitoyl-ACP => ACP + 1-hexadecanoyl-sn-glycerol 3-phosphate | cytosol | 2.3.1.15 | - | -
Lysophospholipase L1 (2-acylglycerophosphotidate, n-C16:0) (periplasm) | H2O + 1-hexadecanoyl-sn-glycerol 3-phosphate => H+ + Glycerol-3-phosphate + Palmitate | cytosol | 3.1.1.5 | - | -
glycerol-3-phosphate acyltransferase (C16:1) | Glycerol-3-phosphate + Hexadecenoyl-ACP => ACP + 1-hexadec-9-enoyl-sn-glycerol 3-phosphate | cytosol | 2.3.1.15 | - | -
Lysophospholipase L1 (2-acylglycerophosphotidate, n-C16:1) (periplasm) | H2O + 1-hexadec-9-enoyl-sn-glycerol 3-phosphate => H+ + Glycerol-3-phosphate + hexadecenoate | cytosol | 3.1.1.5 | - | -
glycerol-3-phosphate acyltransferase (C18:0) | Glycerol-3-phosphate + Octadecanoyl-ACP => ACP + 1-octadecanoyl-sn-glycerol 3-phosphate | cytosol | 2.3.1.15 | - | -
1-octadecanoyl-sn-glycerol 3-phosphate O-acyltransferase (n-C18:0) | Octadecanoyl-ACP + 1-octadecanoyl-sn-glycerol 3-phosphate => ACP + 1,2-dioctadecanoyl-sn-glycerol 3-phosphate | cytosol | 2.3.1.51 | - | -
Phosphatidate phosphatase (n-C18:0) | H2O + 1,2-dioctadecanoyl-sn-glycerol 3-phosphate => Phosphate + H+ + 1,2-Diacyl-sn-glycerol dioctadecanoyl | cytosol | 3.1.3.4 | - | -
diacylglycerol kinase (n-C18:0) | ATP + 1,2-Diacyl-sn-glycerol dioctadecanoyl => ADP + 1,2-dioctadecanoyl-sn-glycerol 3-phosphate | cytosol | 2.7.1.107 | - | -
Lysophospholipase L1 (2-acylglycerophosphotidate, n-C18:0) (periplasm) | H2O + 1-octadecanoyl-sn-glycerol 3-phosphate => H+ + Glycerol-3-phosphate + ocdca | cytosol | 3.1.1.5 | - | -
palmitoyl-glycerol-3-phosphate O-acyltransferase | Glycerol-3-phosphate + Palmitoyl-CoA => CoA + 1-hexadecanoyl-sn-glycerol 3-phosphate | cytosol | 2.3.1.15 | - | -
palmitoyl-1-acylglycerol-3-phosphate O-acyltransferase | Palmitoyl-CoA + 1-hexadecanoyl-sn-glycerol 3-phosphate => CoA + 1,2-dihexadecanoyl-sn-glycerol 3-phosphate | cytosol | 2.3.1.51 | - | -
Phosphatidate phosphatase (n-C16:0) | H2O + 1,2-dihexadecanoyl-sn-glycerol 3-phosphate => Phosphate + H+ + 1,2-Diacyl-sn-glycerol dihexadecanoyl | cytosol | 3.1.3.4 | - | -
diacylglycerol kinase (n-C16:0) | ATP + 1,2-Diacyl-sn-glycerol dihexadecanoyl => ADP + 1,2-dihexadecanoyl-sn-glycerol 3-phosphate | cytosol | 2.7.1.107 | - | -